Biosynthesis of cofactors - Leptospira milleri
KEGG pathway lmil01240
Organism: Leptospira milleri (Prokaryotes > Bacteria > Spirochaetota > Leptospira)
Projected from a reference pathway through KEGG orthologs, so not all of it need apply to this organism.
Only part of this genome's gene assignments is listed here.
Class: Pathway map

Biotin biosynthesis, pimeloyl-ACP/CoA => biotin (module M00123, complete in this genome):
Step 1: Pimeloyl-[acyl-carrier protein] => 8-Amino-7-oxononanoate. Pimeloyl-[acyl-carrier protein] + L-Alanine <=> 8-Amino-7-oxononanoate + Acyl-carrier protein + CO2 (R10124, EC 2.3.1.47). Catalysed by 8-amino-7-oxononanoate synthase: AB3N58_03255.
Step 2: New starting compound: Pimeloyl-CoA => 8-Amino-7-oxononanoate. Pimeloyl-CoA + L-Alanine <=> 8-Amino-7-oxononanoate + CoA + CO2 (R03210, EC 2.3.1.47). Catalysed by 8-amino-7-oxononanoate synthase: AB3N58_03255.
Step 3: 8-Amino-7-oxononanoate => 7,8-Diaminononanoate. S-Adenosyl-L-methionine + 8-Amino-7-oxononanoate <=> S-Adenosyl-4-methylthio-2-oxobutanoate + 7,8-Diaminononanoate (R03231, EC 2.6.1.62). Catalysed by adenosylmethionine---8-amino-7-oxononanoate aminotransferase: bioA (AB3N58_03705).
Step 4: 7,8-Diaminononanoate => Dethiobiotin. ATP + 7,8-Diaminononanoate + CO2 <=> ADP + Orthophosphate + Dethiobiotin (R03182, EC 6.3.3.3). Catalysed by dethiobiotin synthetase: bioD (AB3N58_03700).
Step 5: Dethiobiotin => Biotin. Dethiobiotin + Sulfur donor + 2 S-Adenosyl-L-methionine + 2 e- + 2 H+ <=> Biotin + 2 L-Methionine + 2 5'-Deoxyadenosine (R01078, EC 2.8.1.6). Catalysed by biotin synthase: bioB (AB3N58_03710).

Lipoic acid biosynthesis, plants and bacteria, octanoyl-ACP => dihydrolipoyl-E2/H (module M00881, complete in this genome):
Step 1: Octanoyl-[acp] => [Lipoyl-carrier protein E2]-N6-octanoyl-L-lysine. Octanoyl-[acp] + Lipoyl-carrier protein E2 <=> [Lipoyl-carrier protein E2]-N6-octanoyl-L-lysine + Acyl-carrier protein (R12427, EC 2.3.1.181). Catalysed by lipoyl(octanoyl) transferase: lipB (AB3N58_10675).
Step 2: [Lipoyl-carrier protein E2]-N6-octanoyl-L-lysine => Enzyme N6-(dihydrolipoyl)lysine. [Lipoyl-carrier protein E2]-N6-octanoyl-L-lysine + [Fe-S] cluster scaffold protein carrying a [4Fe-4S]2+ cluster + 2 S-Adenosyl-L-methionine + 2 Reduced [2Fe-2S] ferredoxin + 8 H+ <=> Enzyme N6-(dihydrolipoyl)lysine + [Fe-S] cluster scaffold protein + 2 Hydrogen sulfide + 4 Fe2+ + 2 L-Methionine + 2 5'-Deoxyadenosine + 2 Oxidized [2Fe-2S] ferredoxin (R12423, EC 2.8.1.8). Catalysed by lipoyl synthase: lipA (AB3N58_06565).
Step 3: From the substrate of step 1: Octanoyl-[acp] => [Glycine cleavage system H]-N6-octanoyl-L-lysine. Octanoyl-[acp] + Glycine cleavage system H <=> [Glycine cleavage system H]-N6-octanoyl-L-lysine + Acyl-carrier protein (R12428, EC 2.3.1.181). Catalysed by lipoyl(octanoyl) transferase: lipB.
Step 4: [Glycine cleavage system H]-N6-octanoyl-L-lysine => Dihydrolipoylprotein. [Glycine cleavage system H]-N6-octanoyl-L-lysine + [Fe-S] cluster scaffold protein carrying a [4Fe-4S]2+ cluster + 2 S-Adenosyl-L-methionine + 2 Reduced [2Fe-2S] ferredoxin + 8 H+ <=> Dihydrolipoylprotein + [Fe-S] cluster scaffold protein + 2 Hydrogen sulfide + 4 Fe2+ + 2 L-Methionine + 2 5'-Deoxyadenosine + 2 Oxidized [2Fe-2S] ferredoxin (R12424, EC 2.8.1.8). Catalysed by lipoyl synthase: lipA.

Pantothenate biosynthesis, valine/L-aspartate => pantothenate (module M00119, complete in this genome):
Step 1: L-Valine <=> 3-Methyl-2-oxobutanoic acid. Reaction R01214.
Step 2: 3-Methyl-2-oxobutanoic acid => 2-Dehydropantoate. 5,10-Methylenetetrahydrofolate + 3-Methyl-2-oxobutanoic acid + H2O <=> Tetrahydrofolate + 2-Dehydropantoate (R01226, EC 2.1.2.11). Catalysed by 3-methyl-2-oxobutanoate hydroxymethyltransferase: panB (AB3N58_01230).
Step 3: 2-Dehydropantoate => (R)-Pantoate. Reaction R02472.
Step 4: New starting compound: L-Aspartate => beta-Alanine. L-Aspartate <=> beta-Alanine + CO2 (R00489, EC 4.1.1.11). Catalysed by aspartate 1-decarboxylase: panD (AB3N58_10685).
Step 5: (R)-Pantoate + beta-Alanine => Pantothenate. ATP + (R)-Pantoate + beta-Alanine <=> AMP + Diphosphate + Pantothenate (R02473, EC 6.3.2.1). Catalysed by pantoate--beta-alanine ligase: panC (AB3N58_08450).

Heme biosynthesis, plants and bacteria, glutamate => heme (module M00121, partly present):
Step 1: L-Glutamate => L-Glutamyl-tRNA(Glu). tRNA(Glu) + L-Glutamate + ATP <=> L-Glutamyl-tRNA(Glu) + Diphosphate + AMP (R05578, EC 6.1.1.17). Catalysed by glutamyl-tRNA synthetase: gltX (AB3N58_03035).
Step 2: L-Glutamyl-tRNA(Glu) => (S)-4-Amino-5-oxopentanoate. Reaction R04109.
Step 3: (S)-4-Amino-5-oxopentanoate => 5-Aminolevulinate. Reaction R02272.
Step 4: 5-Aminolevulinate => Porphobilinogen. 2 5-Aminolevulinate <=> Porphobilinogen + 2 H2O (R00036, EC 4.2.1.24). Catalysed by porphobilinogen synthase: hemB (AB3N58_05310).
Step 5: Porphobilinogen => Hydroxymethylbilane. 4 Porphobilinogen + H2O <=> Hydroxymethylbilane + 4 Ammonia (R00084, EC 2.5.1.61). Catalysed by hydroxymethylbilane synthase: hemC (AB3N58_05315).
Step 6: Hydroxymethylbilane => Uroporphyrinogen III. Reaction R03165.
Step 7: Uroporphyrinogen III => Coproporphyrinogen III. Uroporphyrinogen III <=> Coproporphyrinogen III + 4 CO2 (R03197, EC 4.1.1.37). Catalysed by uroporphyrinogen decarboxylase: AB3N58_05300.
Step 8: Coproporphyrinogen III => Protoporphyrinogen IX. Coproporphyrinogen III + 2 S-Adenosyl-L-methionine <=> Protoporphyrinogen IX + 2 CO2 + 2 L-Methionine + 2 5'-Deoxyadenosine (R06895, EC 1.3.98.3). Catalysed by oxygen-independent coproporphyrinogen III oxidase: hemN (AB3N58_05295).
Step 9: Protoporphyrinogen IX => Protoporphyrin. Reaction R03222 or R09489 or R12605.
Step 10: Protoporphyrin => Heme. Protoporphyrin + Fe2+ <=> Heme + 2 H+ (R00310, EC 4.98.1.1). Catalysed by protoporphyrin/coproporphyrin ferrochelatase: hemH (AB3N58_05285).

NAD biosynthesis, aspartate => quinolinate => NAD (module M00115, partly present):
Step 1: L-Aspartate => Iminoaspartate. L-Aspartate + Oxygen <=> Iminoaspartate + Hydrogen peroxide (R00481, EC 1.4.3.16). Catalysed by L-aspartate oxidase: nadB (AB3N58_02075).
Step 2: Iminoaspartate => Quinolinate. Quinolinate + 2 H2O + Orthophosphate <=> Iminoaspartate + Glycerone phosphate (R04292, EC 2.5.1.72). Catalysed by quinolinate synthase: nadA (AB3N58_01495).
Step 3: Quinolinate => Nicotinate D-ribonucleotide. Nicotinate D-ribonucleotide + Diphosphate + CO2 <=> Quinolinate + 5-Phospho-alpha-D-ribose 1-diphosphate (R03348, EC 2.4.2.19). Catalysed by nicotinate-nucleotide pyrophosphorylase (carboxylating): nadC (AB3N58_10845).
Step 4: Nicotinate D-ribonucleotide => Deamino-NAD+. Reaction R03005.
Step 5: Deamino-NAD+ => NAD+. ATP + Deamino-NAD+ + L-Glutamine + H2O <=> AMP + Diphosphate + NAD+ + L-Glutamate (R00257, EC 6.3.5.1). Catalysed by NAD+ synthase (glutamine-hydrolysing): nadE (AB3N58_05935).

Thiamine biosynthesis, archaea, AIR (+ NAD+) => TMP/TPP (module M00896, partly present):
Step 1: Glycine + NAD+ => ADP-5-ethyl-4-methylthiazole-2-carboxylate. Reaction R12026.
Step 2: ADP-5-ethyl-4-methylthiazole-2-carboxylate => 2-(2-Carboxy-4-methylthiazol-5-yl)ethyl phosphate. Reaction R10711.
Step 3: New starting compound: Aminoimidazole ribotide => 4-Amino-2-methyl-5-(phosphooxymethyl)pyrimidine. Aminoimidazole ribotide + S-Adenosyl-L-methionine <=> 4-Amino-2-methyl-5-(phosphooxymethyl)pyrimidine + 5'-Deoxyadenosine + L-Methionine + Formate + CO (R03472, EC 4.1.99.17). Catalysed by phosphomethylpyrimidine synthase: thiC (AB3N58_10720).
Step 4: 4-Amino-2-methyl-5-(phosphooxymethyl)pyrimidine => 4-Amino-5-hydroxymethyl-2-methylpyrimidine diphosphate. ATP + 4-Amino-2-methyl-5-(phosphooxymethyl)pyrimidine <=> ADP + 4-Amino-5-hydroxymethyl-2-methylpyrimidine diphosphate (R04509, EC 2.7.4.7). Catalysed by hydroxymethylpyrimidine/phosphomethylpyrimidine kinase: thiD (AB3N58_02535).
Step 5: 4-Amino-5-hydroxymethyl-2-methylpyrimidine diphosphate + 2-(2-Carboxy-4-methylthiazol-5-yl)ethyl phosphate => Thiamin monophosphate. 4-Amino-5-hydroxymethyl-2-methylpyrimidine diphosphate + 2-(2-Carboxy-4-methylthiazol-5-yl)ethyl phosphate <=> Thiamin monophosphate + Diphosphate + CO2 (R10712, EC 2.5.1.3). Catalysed by thiamine-phosphate pyrophosphorylase: thiE (AB3N58_12690).
Step 6: Thiamin monophosphate => Thiamin diphosphate. ATP + Thiamin monophosphate <=> ADP + Thiamin diphosphate (R00617, EC 2.7.4.16). Catalysed by thiamine-monophosphate kinase: thiL (AB3N58_06215).

C1-unit interconversion, prokaryotes (module M00140, partly present):
Step 1: Tetrahydrofolate => 5,10-Methylenetetrahydrofolate. 5,10-Methylenetetrahydrofolate + Glycine + H2O <=> Tetrahydrofolate + L-Serine (R00945, EC 2.1.2.1). Catalysed by glycine hydroxymethyltransferase: glyA (AB3N58_04545).
Step 2: 5,10-Methylenetetrahydrofolate <=> 5,10-Methenyltetrahydrofolate. 5,10-Methylenetetrahydrofolate + NADP+ <=> 5,10-Methenyltetrahydrofolate + NADPH (R01220, EC 1.5.1.5). Catalysed by methylenetetrahydrofolate dehydrogenase (NADP+) / methenyltetrahydrofolate cyclohydrolase: folD (AB3N58_07955).
Step 3: 5,10-Methenyltetrahydrofolate <=> 10-Formyltetrahydrofolate. 5,10-Methenyltetrahydrofolate + H2O <=> 10-Formyltetrahydrofolate + H+ (R01655, EC 3.5.4.9). Catalysed by methylenetetrahydrofolate dehydrogenase (NADP+) / methenyltetrahydrofolate cyclohydrolase: folD.
Step 4: 10-Formyltetrahydrofolate => Tetrahydrofolate. Reaction R00943.

Further reactions:
  Uroporphyrinogen III => Precorrin 2. 2 S-Adenosyl-L-methionine + Uroporphyrinogen III <=> 2 S-Adenosyl-L-homocysteine + Precorrin 2 (R03194, EC 2.1.1.107). Catalysed by uroporphyrin-III C-methyltransferase: cobA (AB3N58_05355).
  3-Ketoglutaryl-[acp] methyl ester => 3-Hydroxyglutaryl-[acp] methyl ester. 3-Ketoglutaryl-[acp] methyl ester + NADPH + H+ <=> 3-Hydroxyglutaryl-[acp] methyl ester + NADP+ (R10116, EC 1.1.1.100). Catalysed by 3-oxoacyl-[acyl-carrier protein] reductase: fabG (AB3N58_12085).
  Enoylglutaryl-[acp] methyl ester => Glutaryl-[acp] methyl ester. Enoylglutaryl-[acp] methyl ester + NADPH + H+ <=> Glutaryl-[acp] methyl ester + NADP+ (R10118, EC 1.3.1.10). Catalysed by enoyl-[acyl-carrier protein] reductase I: AB3N58_05435.
  3-Ketopimeloyl-[acp] methyl ester => 3-Hydroxypimeloyl-[acp] methyl ester. 3-Ketopimeloyl-[acp] methyl ester + NADPH + H+ <=> 3-Hydroxypimeloyl-[acp] methyl ester + NADP+ (R10120, EC 1.1.1.100). Catalysed by 3-oxoacyl-[acyl-carrier protein] reductase: fabG.
  Enoylpimeloyl-[acp] methyl ester => Pimeloyl-[acyl-carrier protein] methyl ester. Enoylpimeloyl-[acp] methyl ester + NADPH + H+ <=> Pimeloyl-[acyl-carrier protein] methyl ester + NADP+ (R10122, EC 1.3.1.10). Catalysed by enoyl-[acyl-carrier protein] reductase I: AB3N58_05435.
  5-Amino-6-(1-D-ribitylamino)uracil + L-3,4-Dihydroxybutan-2-one 4-phosphate => 6,7-Dimethyl-8-(D-ribityl)lumazine. 5-Amino-6-(1-D-ribitylamino)uracil + L-3,4-Dihydroxybutan-2-one 4-phosphate <=> 6,7-Dimethyl-8-(D-ribityl)lumazine + 2 H2O + Orthophosphate (R04457, EC 2.5.1.78). Catalysed by 6,7-dimethyl-8-ribityllumazine synthase: ribH (AB3N58_09905).
  Dimethylbenzimidazole => N1-(5-Phospho-alpha-D-ribosyl)-5,6-dimethylbenzimidazole. Nicotinate D-ribonucleotide + Dimethylbenzimidazole <=> Nicotinate + N1-(5-Phospho-alpha-D-ribosyl)-5,6-dimethylbenzimidazole + H+ (R04148, EC 2.4.2.21). Catalysed by nicotinate-nucleotide--dimethylbenzimidazole phosphoribosyltransferase: cobT (AB3N58_13550).
  N1-(5-Phospho-alpha-D-ribosyl)-5,6-dimethylbenzimidazole => alpha-Ribazole. N1-(5-Phospho-alpha-D-ribosyl)-5,6-dimethylbenzimidazole + H2O <=> alpha-Ribazole + Orthophosphate (R04594, EC 3.1.3.73). Catalysed by alpha-ribazole phosphatase: AB3N58_13560.
  Coproporphyrin III => Fe-coproporphyrin III. Fe-coproporphyrin III + 2 H+ <=> Coproporphyrin III + Fe2+ (R11329, EC 4.99.1.9). Catalysed by protoporphyrin/coproporphyrin ferrochelatase: hemH.
  D-Fructose 6-phosphate => D-Mannose 6-phosphate. D-Mannose 6-phosphate <=> D-Fructose 6-phosphate (R00772, EC 5.3.1.8). Catalysed by mannose-6-phosphate isomerase: manA (AB3N58_14205).
  6-(Hydroxymethyl)-7,8-dihydropterin => Dihydropteroate. 6-(Hydroxymethyl)-7,8-dihydropterin + 4-Aminobenzoate <=> Dihydropteroate + H2O (R03066, EC 2.5.1.15). Catalysed by dihydropteroate synthase: folP (AB3N58_15005).
  6-Hydroxymethyl-7,8-dihydropterin diphosphate => Dihydropteroate. 6-Hydroxymethyl-7,8-dihydropterin diphosphate + 4-Aminobenzoate <=> Diphosphate + Dihydropteroate (R03067, EC 2.5.1.15). Catalysed by dihydropteroate synthase: folP.
  2-Oxo-3-hydroxy-4-phosphobutanoate <=> O-Phospho-4-hydroxy-L-threonine. O-Phospho-4-hydroxy-L-threonine + 2-Oxoglutarate <=> 2-Oxo-3-hydroxy-4-phosphobutanoate + L-Glutamate (R05085, EC 2.6.1.52). Catalysed by phosphoserine aminotransferase: serC (AB3N58_11030).
  Pyridoxine phosphate => Pyridoxal phosphate. Pyridoxine phosphate + Oxygen <=> Hydrogen peroxide + Pyridoxal phosphate (R00278, EC 1.4.3.5). Catalysed by pyridoxamine 5'-phosphate oxidase: pdxH (AB3N58_06315).
  Pantetheine 4'-phosphate => Dephospho-CoA. ATP + Pantetheine 4'-phosphate <=> Diphosphate + Dephospho-CoA (R03035, EC 2.7.7.3). Catalysed by pantetheine-phosphate adenylyltransferase: coaD (AB3N58_00400).
  L-Glutamine => Carbamoyl phosphate. 2 ATP + L-Glutamine + HCO3- + H2O <=> 2 ADP + Orthophosphate + L-Glutamate + Carbamoyl phosphate (R00575, EC 6.3.5.5). Catalysed by carbamoyl-phosphate synthase large subunit: carB (AB3N58_05690); carbamoyl-phosphate synthase small subunit: carA (AB3N58_03650).
  Carbamoyl phosphate => N-Carbamoyl-L-aspartate. Carbamoyl phosphate + L-Aspartate <=> Orthophosphate + N-Carbamoyl-L-aspartate (R01397, EC 2.1.3.2). Catalysed by aspartate carbamoyltransferase catalytic subunit: pyrB (AB3N58_04635).
  Orotate + 5-Phospho-alpha-D-ribose 1-diphosphate => Orotidine 5'-phosphate. Orotidine 5'-phosphate + Diphosphate <=> Orotate + 5-Phospho-alpha-D-ribose 1-diphosphate (R01870, EC 2.4.2.10). Catalysed by orotate phosphoribosyltransferase: pyrE (AB3N58_11335).
  Orotidine 5'-phosphate => UMP. Orotidine 5'-phosphate <=> UMP + CO2 (R00965, EC 4.1.1.23). Catalysed by orotidine-5'-phosphate decarboxylase: pyrF (AB3N58_16650).
  Chorismate => 3-[(1-Carboxyvinyl)oxy]benzoate. Chorismate <=> 3-[(1-Carboxyvinyl)oxy]benzoate + H2O (R10666, EC 4.2.1.151). Catalysed by chorismate dehydratase: AB3N58_08160.
  Dehypoxanthine futalosine => Cyclic dehypoxanthine futalosine. Dehypoxanthine futalosine + S-Adenosyl-L-methionine <=> Cyclic dehypoxanthine futalosine + 5'-Deoxyadenosine + L-Methionine (R08588, EC 1.21.98.1). Catalysed by cyclic dehypoxanthinyl futalosine synthase: mqnC (AB3N58_08335).
  Dephospho-CoA => CoA. ATP + Dephospho-CoA <=> ADP + CoA (R00130, EC 2.7.1.24). Catalysed by dephospho-CoA kinase: coaE (AB3N58_06505).
  8-Amino-7-(carboxyamino)nonanoate => Dethiobiotin. 8-Amino-7-(carboxyamino)nonanoate + ATP <=> Dethiobiotin + ADP + Orthophosphate (R12934, EC 6.3.3.3). Catalysed by dethiobiotin synthetase: bioD.
  N6-(1,2-Dicarboxyethyl)-AMP => AMP. N6-(1,2-Dicarboxyethyl)-AMP <=> Fumarate + AMP (R01083, EC 4.3.2.2). Catalysed by adenylosuccinate lyase: purB (AB3N58_00215).
  UMP <=> UDP. ATP + UMP <=> ADP + UDP (R00158, EC 2.7.4.22). Catalysed by uridylate kinase: pyrH (AB3N58_12205).
  L-Glutamate => gamma-L-Glutamyl-L-cysteine. ATP + L-Glutamate + L-Cysteine <=> ADP + Orthophosphate + gamma-L-Glutamyl-L-cysteine (R00894, EC 6.3.2.2). Catalysed by glutamate---cysteine ligase: gshA (AB3N58_08870).
  Heme => Heme O. Heme + H2O + trans,trans-Farnesyl diphosphate <=> Heme O + Diphosphate (R07411, EC 2.5.1.141). Catalysed by heme o synthase: cyoE (AB3N58_12550).
  GTP => 7,8-Dihydroneopterin 3'-triphosphate. GTP + H2O <=> 7,8-Dihydroneopterin 3'-triphosphate + Formate (R00424, EC 3.5.4.16). Catalysed by GTP cyclohydrolase IA: folE (AB3N58_15965).
  7,8-Dihydroneopterin 3'-triphosphate => 6-Pyruvoyltetrahydropterin. 7,8-Dihydroneopterin 3'-triphosphate <=> 6-Pyruvoyltetrahydropterin + Triphosphate (R04286, EC 4.2.3.12). Catalysed by 6-pyruvoyltetrahydropterin/6-carboxytetrahydropterin synthase: queD (AB3N58_00780), AB3N58_14330.
  4-Methyl-5-(2-phosphooxyethyl)thiazole + 4-Amino-5-hydroxymethyl-2-methylpyrimidine diphosphate => Thiamin monophosphate. 4-Amino-5-hydroxymethyl-2-methylpyrimidine diphosphate + 4-Methyl-5-(2-phosphooxyethyl)thiazole <=> Diphosphate + Thiamin monophosphate (R03223, EC 2.5.1.3). Catalysed by thiamine-phosphate pyrophosphorylase: thiE.
  4-Amino-5-hydroxymethyl-2-methylpyrimidine => 4-Amino-2-methyl-5-(phosphooxymethyl)pyrimidine. ATP + 4-Amino-5-hydroxymethyl-2-methylpyrimidine <=> ADP + 4-Amino-2-methyl-5-(phosphooxymethyl)pyrimidine (R03471, EC 2.7.1.49). Catalysed by hydroxymethylpyrimidine/phosphomethylpyrimidine kinase: thiD.
  5-(2-Hydroxyethyl)-4-methylthiazole => 4-Methyl-5-(2-phosphooxyethyl)thiazole. ATP + 5-(2-Hydroxyethyl)-4-methylthiazole <=> ADP + 4-Methyl-5-(2-phosphooxyethyl)thiazole (R04448, EC 2.7.1.50). Catalysed by hydroxyethylthiazole kinase: thiM (AB3N58_12685).
  Enzyme N6-(dihydrolipoyl)lysine <=> Enzyme N6-(lipoyl)lysine. Enzyme N6-(dihydrolipoyl)lysine + NAD+ <=> Enzyme N6-(lipoyl)lysine + NADH + H+ (R07618, EC 1.8.1.4). Catalysed by dihydrolipoyl dehydrogenase: lpdA (AB3N58_04770), lpdA (AB3N58_13465).
  L-Methionine => S-Adenosyl-L-methionine. Orthophosphate + Diphosphate + S-Adenosyl-L-methionine <=> ATP + L-Methionine + H2O (R00177, EC 2.5.1.6). Catalysed by S-adenosylmethionine synthetase: metK (AB3N58_13690).

Other genes on the map:
  folK (AB3N58_01225): 2-amino-4-hydroxy-6-hydroxymethyldihydropteridine diphosphokinase [K00950; EC 2.7.6.3]

Modules complete in this genome:
  Adenine ribonucleotide biosynthesis, IMP => ADP,ATP (M00049)
  Pantothenate biosynthesis, valine/L-aspartate => pantothenate (M00119)
  Coenzyme A biosynthesis, pantothenate => CoA (M00120)
  Biotin biosynthesis, pimeloyl-ACP/CoA => biotin (M00123)
  Lipoic acid biosynthesis, plants and bacteria, octanoyl-ACP => dihydrolipoyl-E2/H (M00881)
